AGORA2 Escherichia coli 536: Transport, periplasmatic (part 2 of 6)
Organism: Escherichia coli 536
1143 reactions.

- L-alanyl-L-glutamine [extracellular space] <=> L-alanyl-L-glutamine [periplasm]. L-alanyl-L-glutamine diffusion extracellular to periplasm, no gene assigned.
- L-alanyl-L-glutamine [periplasm] + ATP [cytosol] + Water [cytosol] => ADP [cytosol] + L-alanyl-L-glutamine [cytosol] + proton [cytosol] + hydrogenphosphate [cytosol]. L-alanyl-L-glutamine transport via ABC system, periplasmatic, no gene assigned.
- L-alanyl-L-glutamate [extracellular space] <=> L-alanyl-L-glutamate [periplasm]. L-alanyl-L-glutamate diffusion extracellular to periplasm, no gene assigned.
- L-alanyl-L-glutamate [periplasm] + ATP [cytosol] + Water [cytosol] => ADP [cytosol] + L-alanyl-L-glutamate [cytosol] + proton [cytosol] + hydrogenphosphate [cytosol]. L-alanyl-L-glutamate transport via ABC system, periplasmatic, no gene assigned.
- L-alanylglycine [extracellular space] <=> L-alanylglycine [periplasm]. L-alanylglycine diffusion extracellular to periplasm, no gene assigned.
- L-alanylglycine [periplasm] + ATP [cytosol] + Water [cytosol] => ADP [cytosol] + L-alanylglycine [cytosol] + proton [cytosol] + hydrogenphosphate [cytosol]. L-alanylglycine transport via ABC system, periplasmatic, no gene assigned.
- L-alanyl-L-histidine [extracellular space] <=> L-alanyl-L-histidine [periplasm]. L-alanyl-L-histidine diffusion extracellular to periplasm, no gene assigned.
- L-alanyl-L-histidine [periplasm] + ATP [cytosol] + Water [cytosol] => ADP [cytosol] + L-alanyl-L-histidine [cytosol] + proton [cytosol] + hydrogenphosphate [cytosol]. L-alanyl-L-histidine transport via ABC system, periplasmatic, no gene assigned.
- L-alanyl-L-leucine [extracellular space] <=> L-alanyl-L-leucine [periplasm]. L-alanyl-L-leucine diffusion extracellular to periplasm, no gene assigned.
- L-alanyl-L-leucine [periplasm] + ATP [cytosol] + Water [cytosol] => ADP [cytosol] + L-alanyl-L-leucine [cytosol] + proton [cytosol] + hydrogenphosphate [cytosol]. L-alanyl-L-leucine transport via ABC system, periplasmatic, no gene assigned.
- L-alanyl-L-threonine [extracellular space] <=> L-alanyl-L-threonine [periplasm]. L-alanyl-L-threonine diffusion extracellular to periplasm, no gene assigned.
- L-alanyl-L-threonine [periplasm] + ATP [cytosol] + Water [cytosol] => ADP [cytosol] + L-alanyl-L-threonine [cytosol] + proton [cytosol] + hydrogenphosphate [cytosol]. L-alanyl-L-threonine transport via ABC system, periplasmatic, no gene assigned.
- D-alanine [extracellular space] <=> D-alanine [periplasm]. D-alanine diffusion extracellular to periplasm, no gene assigned.
- D-alanine [periplasm] + proton [periplasm] <=> D-alanine [cytosol] + proton [cytosol]. D-Alanine Transport via Proton Symport, periplasmatic, no gene assigned.
- L-alanine [extracellular space] <=> L-alanine [periplasm]. L-alanine diffusion extracellular to periplasm, no gene assigned.
- L-alanine [periplasm] <=> L-alanine [cytosol]. Transport of Alanine via Pat4, periplasmatic, no gene assigned.
- L-alanine [periplasm] + proton [periplasm] => L-alanine [cytosol] + proton [cytosol]. L-alanine transport in via proton symport, periplasmatic, no gene assigned.
- Allantoin [extracellular space] <=> Allantoin [periplasm]. Allantoin diffusion extracellular to periplasm, no gene assigned.
- Allantoin [periplasm] + proton [periplasm] <=> Allantoin [cytosol] + proton [cytosol]. Allatoin transport in via proton symport, periplasmatic, no gene assigned.
- 4-Hydroxyalprazolam Glucuronide [extracellular space] <=> 4-Hydroxyalprazolam Glucuronide [periplasm]. 4-Hydroxyalprazolam Glucuronide diffusion extracellular to periplasm, no gene assigned.
- 4-Hydroxyalprazolam Glucuronide [periplasm] + proton [periplasm] => 4-Hydroxyalprazolam Glucuronide [cytosol] + proton [cytosol]. Glucuronate transport in via proton symport 4-Hydroxyalprazolam Glucuronide, periplasmatic, no gene assigned.
- 4-Hydroxyalprazolam [cytosol] => 4-Hydroxyalprazolam [periplasm]. beta-glucuronidase reaction product export 4-Hydroxyalprazolam, periplasmatic, no gene assigned.
- 4-Hydroxyalprazolam [extracellular space] <=> 4-Hydroxyalprazolam [periplasm]. 4-Hydroxyalprazolam diffusion extracellular to periplasm, no gene assigned.
- Alpha-Hydroxyalprazolam Glucuronide [extracellular space] <=> Alpha-Hydroxyalprazolam Glucuronide [periplasm]. Alpha-Hydroxyalprazolam Glucuronide diffusion extracellular to periplasm, no gene assigned.
- Alpha-Hydroxyalprazolam Glucuronide [periplasm] + proton [periplasm] => Alpha-Hydroxyalprazolam Glucuronide [cytosol] + proton [cytosol]. Glucuronate transport in via proton symport Alpha-Hydroxyalprazolam Glucuronide, periplasmatic, no gene assigned.
- Alpha-Hydroxyalprazolam [cytosol] => Alpha-Hydroxyalprazolam [periplasm]. beta-glucuronidase reaction product export Alpha-Hydroxyalprazolam, periplasmatic, no gene assigned.
- Alpha-Hydroxyalprazolam [extracellular space] <=> Alpha-Hydroxyalprazolam [periplasm]. Alpha-Hydroxyalprazolam diffusion extracellular to periplasm, no gene assigned.
- Desmethylalfentanil Glucuronide (AM14 Glucuronide) [extracellular space] <=> Desmethylalfentanil Glucuronide (AM14 Glucuronide) [periplasm]. Desmethylalfentanil Glucuronide (AM14 Glucuronide) diffusion extracellular to periplasm, no gene assigned.
- Desmethylalfentanil Glucuronide (AM14 Glucuronide) [periplasm] + proton [periplasm] => Desmethylalfentanil Glucuronide (AM14 Glucuronide) [cytosol] + proton [cytosol]. Glucuronate transport in via proton symport Desmethylalfentanil Glucuronide (AM14 Glucuronide), periplasmatic, no gene assigned.
- Desmethylalfentanil (AM14) [cytosol] => Desmethylalfentanil (AM14) [periplasm]. beta-glucuronidase reaction product export Desmethylalfentanil (AM14), periplasmatic, no gene assigned.
- Desmethylalfentanil (AM14) [extracellular space] <=> Desmethylalfentanil (AM14) [periplasm]. Desmethylalfentanil (AM14) diffusion extracellular to periplasm, no gene assigned.
- AM1c (cyclosporine) [cytosol] => AM1c (cyclosporine) [periplasm]. beta-glucuronidase reaction product export AM1c (cyclosporine), periplasmatic, no gene assigned.
- AM1c (cyclosporine) [extracellular space] <=> AM1c (cyclosporine) [periplasm]. AM1c (cyclosporine) diffusion extracellular to periplasm, no gene assigned.
- AM1c-glucuronide (cyclosporine) [extracellular space] <=> AM1c-glucuronide (cyclosporine) [periplasm]. AM1c-glucuronide (cyclosporine) diffusion extracellular to periplasm, no gene assigned.
- AM1c-glucuronide (cyclosporine) [periplasm] + proton [periplasm] => AM1c-glucuronide (cyclosporine) [cytosol] + proton [cytosol]. Glucuronate transport in via proton symport AM1c-glucuronide (cyclosporine), periplasmatic, no gene assigned.
- N-(4-Hydroxyphenyl)Propanamide Glucuronide (AM5 Glucuronide) [extracellular space] <=> N-(4-Hydroxyphenyl)Propanamide Glucuronide (AM5 Glucuronide) [periplasm]. N-(4-Hydroxyphenyl)Propanamide Glucuronide (AM5 Glucuronide) diffusion extracellular to periplasm, no gene assigned.
- N-(4-Hydroxyphenyl)Propanamide Glucuronide (AM5 Glucuronide) [periplasm] + proton [periplasm] => N-(4-Hydroxyphenyl)Propanamide Glucuronide (AM5 Glucuronide) [cytosol] + proton [cytosol]. Glucuronate transport in via proton symport N-(4-Hydroxyphenyl)Propanamide Glucuronide (AM5 Glucuronide), periplasmatic, no gene assigned.
- N-(4-Hydroxyphenyl)Propanamide (AM5) [cytosol] => N-(4-Hydroxyphenyl)Propanamide (AM5) [periplasm]. beta-glucuronidase reaction product export N-(4-Hydroxyphenyl)Propanamide (AM5), periplasmatic, no gene assigned.
- N-(4-Hydroxyphenyl)Propanamide (AM5) [extracellular space] <=> N-(4-Hydroxyphenyl)Propanamide (AM5) [periplasm]. N-(4-Hydroxyphenyl)Propanamide (AM5) diffusion extracellular to periplasm, no gene assigned.
- Desmethylnoralfentanil Glucuronide (AM6 Glucuronide) [extracellular space] <=> Desmethylnoralfentanil Glucuronide (AM6 Glucuronide) [periplasm]. Desmethylnoralfentanil Glucuronide (AM6 Glucuronide) diffusion extracellular to periplasm, no gene assigned.
- Desmethylnoralfentanil Glucuronide (AM6 Glucuronide) [periplasm] + proton [periplasm] => Desmethylnoralfentanil Glucuronide (AM6 Glucuronide) [cytosol] + proton [cytosol]. Glucuronate transport in via proton symport Desmethylnoralfentanil Glucuronide (AM6 Glucuronide), periplasmatic, no gene assigned.
- Desmethylnoralfentanil (AM6) [cytosol] => Desmethylnoralfentanil (AM6) [periplasm]. beta-glucuronidase reaction product export Desmethylnoralfentanil (AM6), periplasmatic, no gene assigned.
- Desmethylnoralfentanil (AM6) [extracellular space] <=> Desmethylnoralfentanil (AM6) [periplasm]. Desmethylnoralfentanil (AM6) diffusion extracellular to periplasm, no gene assigned.
- Carboxylamiodarone Glucuronide (M19) [extracellular space] <=> Carboxylamiodarone Glucuronide (M19) [periplasm]. Carboxylamiodarone Glucuronide (M19) diffusion extracellular to periplasm, no gene assigned.
- Carboxylamiodarone Glucuronide (M19) [periplasm] + proton [periplasm] => Carboxylamiodarone Glucuronide (M19) [cytosol] + proton [cytosol]. Glucuronate transport in via proton symport Carboxylamiodarone Glucuronide (M19), periplasmatic, no gene assigned.
- Carboxylamiodarone (M12) [cytosol] => Carboxylamiodarone (M12) [periplasm]. beta-glucuronidase reaction product export Carboxylamiodarone (M12), periplasmatic, no gene assigned.
- Carboxylamiodarone (M12) [extracellular space] <=> Carboxylamiodarone (M12) [periplasm]. Carboxylamiodarone (M12) diffusion extracellular to periplasm, no gene assigned.
- Amiodarone Glucuronide (M16) [extracellular space] <=> Amiodarone Glucuronide (M16) [periplasm]. Amiodarone Glucuronide (M16) diffusion extracellular to periplasm, no gene assigned.
- Amiodarone Glucuronide (M16) [periplasm] + proton [periplasm] => Amiodarone Glucuronide (M16) [cytosol] + proton [cytosol]. Glucuronate transport in via proton symport Amiodarone Glucuronide (M16), periplasmatic, no gene assigned.
- Amiodarone [cytosol] => Amiodarone [periplasm]. beta-glucuronidase reaction product export Amiodarone, periplasmatic, no gene assigned.
- Amiodarone [extracellular space] <=> Amiodarone [periplasm]. Amiodarone diffusion extracellular to periplasm, no gene assigned.
- Amantadine M6 Glucuronide [extracellular space] <=> Amantadine M6 Glucuronide [periplasm]. Amantadine M6 Glucuronide diffusion extracellular to periplasm, no gene assigned.
- Amantadine M6 Glucuronide [periplasm] + proton [periplasm] => Amantadine M6 Glucuronide [cytosol] + proton [cytosol]. Glucuronate transport in via proton symport Amantadine M6 Glucuronide, periplasmatic, no gene assigned.
- Oxidation Product Of M3 M6 [cytosol] => Oxidation Product Of M3 M6 [periplasm]. beta-glucuronidase reaction product export Oxidation Product Of M3 M6, periplasmatic, no gene assigned.
- Oxidation Product Of M3 M6 [extracellular space] <=> Oxidation Product Of M3 M6 [periplasm]. Oxidation Product Of M3 M6 diffusion extracellular to periplasm, no gene assigned.
- 4-Aminobenzoylglycine Glucuronide [extracellular space] <=> 4-Aminobenzoylglycine Glucuronide [periplasm]. 4-Aminobenzoylglycine Glucuronide diffusion extracellular to periplasm, no gene assigned.
- 4-Aminobenzoylglycine Glucuronide [periplasm] + proton [periplasm] => 4-Aminobenzoylglycine Glucuronide [cytosol] + proton [cytosol]. Glucuronate transport in via proton symport 4-Aminobenzoylglycine Glucuronide, periplasmatic, no gene assigned.
- 4-Aminobenzoylglycine [cytosol] => 4-Aminobenzoylglycine [periplasm]. beta-glucuronidase reaction product export 4-Aminobenzoylglycine, periplasmatic, no gene assigned.
- 4-Aminobenzoylglycine [extracellular space] <=> 4-Aminobenzoylglycine [periplasm]. 4-Aminobenzoylglycine diffusion extracellular to periplasm, no gene assigned.
- L-arabinose [extracellular space] <=> L-arabinose [periplasm]. L-arabinose diffusion extracellular to periplasm, no gene assigned.
- L-arabinose [periplasm] + ATP [cytosol] + Water [cytosol] => ADP [cytosol] + L-arabinose [cytosol] + proton [cytosol] + hydrogenphosphate [cytosol]. L-arabinose transport via ABC system, periplasmatic (EC 3.6.3.17), no gene assigned.
- Arbutin [extracellular space] <=> Arbutin [periplasm]. Arbutin diffusion extracellular to periplasm, no gene assigned.
- Arbutin [periplasm] + Phosphoenolpyruvate [cytosol] => Arbutin 6-phosphate [cytosol] + Pyruvate [cytosol]. arbutin transport via PEP:Pyr PTS, periplasmatic, no gene assigned.
- L-arginine [extracellular space] <=> L-arginine [periplasm]. L-arginine diffusion extracellular to periplasm, no gene assigned.
- L-arginine [periplasm] + Ornithine [cytosol] <=> L-arginine [cytosol] + Ornithine [periplasm]. Y+Lat2 Utilized Transport, periplasmatic, no gene assigned.
- ATP [cytosol] + Water [cytosol] + Ornithine [periplasm] => ADP [cytosol] + proton [cytosol] + Ornithine [cytosol] + hydrogenphosphate [cytosol]. ornithine transport via ABC system, periplasmatic (EC 3.6.3.21), no gene assigned.
- Ornithine [cytosol] + Putrescine [periplasm] <=> Ornithine [periplasm] + Putrescine [cytosol]. putrescine/ornithine antiporter, periplasmatic, no gene assigned.
- Ornithine [extracellular space] <=> Ornithine [periplasm]. Ornithine diffusion extracellular to periplasm, no gene assigned.
- Putrescine [cytosol] => Putrescine [periplasm]. putrescine excretion (cytosol to extracellular), periplasmatic, no gene assigned.
- ATP [cytosol] + Water [cytosol] + Putrescine [periplasm] => ADP [cytosol] + proton [cytosol] + hydrogenphosphate [cytosol] + Putrescine [cytosol]. Putrescine-ABC transport, periplasmatic (EC 3.6.3.31), no gene assigned.
- proton [periplasm] + Putrescine [periplasm] => proton [cytosol] + Putrescine [cytosol]. putrescine transport in via proton symport, periplasmatic, no gene assigned.
- Putrescine [extracellular space] <=> Putrescine [periplasm]. Putrescine diffusion extracellular to periplasm, no gene assigned.
- L-asparagine [extracellular space] <=> L-asparagine [periplasm]. L-asparagine diffusion extracellular to periplasm, no gene assigned.
- L-asparagine [periplasm] + proton [periplasm] <=> L-asparagine [cytosol] + proton [cytosol]. L-asparagine reversible transport via proton symport, periplasmatic, no gene assigned.
- L-aspartate [extracellular space] <=> L-aspartate [periplasm]. L-aspartate diffusion extracellular to periplasm, no gene assigned.
- L-aspartate [periplasm] + ATP [cytosol] + Water [cytosol] => ADP [cytosol] + L-aspartate [cytosol] + proton [cytosol] + hydrogenphosphate [cytosol]. L-aspartate transport via ABC system, periplasmatic (EC 3.6.3.21), no gene assigned.
- L-aspartate [periplasm] + 2 proton [periplasm] => L-aspartate [cytosol] + 2 proton [cytosol]. Aspartate transport via proton symport (2 H) irreversible, periplasmatic, no gene assigned.
- L-aspartate [periplasm] + 3 proton [periplasm] => L-aspartate [cytosol] + 3 proton [cytosol]. L-asparate transport via proton symport (3 H), periplasmatic, no gene assigned.
- atorvastatin-acid [cytosol] => atorvastatin-acid [periplasm]. beta-glucuronidase reaction product export atorvastatin-acid, periplasmatic, no gene assigned.
- atorvastatin-acid [extracellular space] <=> atorvastatin-acid [periplasm]. atorvastatin-acid diffusion extracellular to periplasm, no gene assigned.
- atorvastatin-acyl-glucuronide / G2 [extracellular space] <=> atorvastatin-acyl-glucuronide / G2 [periplasm]. atorvastatin-acyl-glucuronide / G2 diffusion extracellular to periplasm, no gene assigned.
- atorvastatin-acyl-glucuronide / G2 [periplasm] + proton [periplasm] => atorvastatin-acyl-glucuronide / G2 [cytosol] + proton [cytosol]. Glucuronate transport in via proton symport atorvastatin-acyl-glucuronide / G2, periplasmatic, no gene assigned.
- atorvastatin-ether-glucuronide -G1 [extracellular space] <=> atorvastatin-ether-glucuronide -G1 [periplasm]. atorvastatin-ether-glucuronide -G1 diffusion extracellular to periplasm, no gene assigned.
- atorvastatin-ether-glucuronide -G1 [periplasm] + proton [periplasm] => atorvastatin-ether-glucuronide -G1 [cytosol] + proton [cytosol]. Glucuronate transport in via proton symport atorvastatin-ether-glucuronide -G1, periplasmatic, no gene assigned.
- atorvastatin-lactone-ether-glucuronide / G3 [extracellular space] <=> atorvastatin-lactone-ether-glucuronide / G3 [periplasm]. atorvastatin-lactone-ether-glucuronide / G3 diffusion extracellular to periplasm, no gene assigned.
- atorvastatin-lactone-ether-glucuronide / G3 [periplasm] + proton [periplasm] => atorvastatin-lactone-ether-glucuronide / G3 [cytosol] + proton [cytosol]. Glucuronate transport in via proton symport atorvastatin-lactone-ether-glucuronide / G3, periplasmatic, no gene assigned.
- atorvastatin-lactone [cytosol] => atorvastatin-lactone [periplasm]. beta-glucuronidase reaction product export atorvastatin-lactone, periplasmatic, no gene assigned.
- atorvastatin-lactone [extracellular space] <=> atorvastatin-lactone [periplasm]. atorvastatin-lactone diffusion extracellular to periplasm, no gene assigned.
- Bis-(P-Hydroxy-Phenyl)-Pyridyl-2-Methane Glucuronide [extracellular space] <=> Bis-(P-Hydroxy-Phenyl)-Pyridyl-2-Methane Glucuronide [periplasm]. Bis-(P-Hydroxy-Phenyl)-Pyridyl-2-Methane Glucuronide diffusion extracellular to periplasm, no gene assigned.
- Bis-(P-Hydroxy-Phenyl)-Pyridyl-2-Methane Glucuronide [periplasm] + proton [periplasm] => Bis-(P-Hydroxy-Phenyl)-Pyridyl-2-Methane Glucuronide [cytosol] + proton [cytosol]. Glucuronate transport in via proton symport Bis-(P-Hydroxy-Phenyl)-Pyridyl-2-Methane Glucuronide, periplasmatic, no gene assigned.
- (Bis-(P-Hydroxyphenyl)-Pyridyl-2-Methane [cytosol] => (Bis-(P-Hydroxyphenyl)-Pyridyl-2-Methane [periplasm]. beta-glucuronidase reaction product export (Bis-(P-Hydroxyphenyl)-Pyridyl-2-Methane, periplasmatic, no gene assigned.
- (Bis-(P-Hydroxyphenyl)-Pyridyl-2-Methane [extracellular space] <=> (Bis-(P-Hydroxyphenyl)-Pyridyl-2-Methane [periplasm]. (Bis-(P-Hydroxyphenyl)-Pyridyl-2-Methane diffusion extracellular to periplasm, no gene assigned.
- BILR 355 [cytosol] => BILR 355 [periplasm]. beta-glucuronidase reaction product export BILR 355, periplasmatic, no gene assigned.
- BILR 355 [extracellular space] <=> BILR 355 [periplasm]. BILR 355 diffusion extracellular to periplasm, no gene assigned.
- BILR M10 [extracellular space] <=> BILR M10 [periplasm]. BILR M10 diffusion extracellular to periplasm, no gene assigned.
- BILR M10 [periplasm] + proton [periplasm] => BILR M10 [cytosol] + proton [cytosol]. Glucuronate transport in via proton symport BILR M10, periplasmatic, no gene assigned.
- BILR M12 [extracellular space] <=> BILR M12 [periplasm]. BILR M12 diffusion extracellular to periplasm, no gene assigned.
- BILR M12 [periplasm] + proton [periplasm] => BILR M12 [cytosol] + proton [cytosol]. Glucuronate transport in via proton symport BILR M12, periplasmatic, no gene assigned.
- BILR M14 [cytosol] => BILR M14 [periplasm]. beta-glucuronidase reaction product export BILR M14, periplasmatic, no gene assigned.
- BILR M14 [extracellular space] <=> BILR M14 [periplasm]. BILR M14 diffusion extracellular to periplasm, no gene assigned.
- BILR M15 [extracellular space] <=> BILR M15 [periplasm]. BILR M15 diffusion extracellular to periplasm, no gene assigned.
- BILR M15 [periplasm] + proton [periplasm] => BILR M15 [cytosol] + proton [cytosol]. Glucuronate transport in via proton symport BILR M15, periplasmatic, no gene assigned.
- BILR M16 [extracellular space] <=> BILR M16 [periplasm]. BILR M16 diffusion extracellular to periplasm, no gene assigned.
- BILR M16 [periplasm] + proton [periplasm] => BILR M16 [cytosol] + proton [cytosol]. Glucuronate transport in via proton symport BILR M16, periplasmatic, no gene assigned.
- BILR M7 [cytosol] => BILR M7 [periplasm]. beta-glucuronidase reaction product export BILR M7, periplasmatic, no gene assigned.
- BILR M7 [extracellular space] <=> BILR M7 [periplasm]. BILR M7 diffusion extracellular to periplasm, no gene assigned.
- Bosentan Glucuronide [extracellular space] <=> Bosentan Glucuronide [periplasm]. Bosentan Glucuronide diffusion extracellular to periplasm, no gene assigned.
- Bosentan Glucuronide [periplasm] + proton [periplasm] => Bosentan Glucuronide [cytosol] + proton [cytosol]. Glucuronate transport in via proton symport Bosentan Glucuronide, periplasmatic, no gene assigned.
- Bosentan [cytosol] => Bosentan [periplasm]. beta-glucuronidase reaction product export Bosentan, periplasmatic, no gene assigned.
- Bosentan [extracellular space] <=> Bosentan [periplasm]. Bosentan diffusion extracellular to periplasm, no gene assigned.
- Biotin [extracellular space] <=> Biotin [periplasm]. Biotin diffusion extracellular to periplasm, no gene assigned.
- Biotin [periplasm] <=> Biotin [cytosol]. Biotin uptake via permease (reversible), periplasmatic, no gene assigned.
- butanesulfonate [extracellular space] <=> butanesulfonate [periplasm]. butanesulfonate diffusion extracellular to periplasm, no gene assigned.
- ATP [cytosol] + butanesulfonate [periplasm] + Water [cytosol] => ADP [cytosol] + butanesulfonate [cytosol] + proton [cytosol] + hydrogenphosphate [cytosol]. butanesulfonate transport via ABC system, periplasmatic, no gene assigned.
- Butyrate [extracellular space] <=> Butyrate [periplasm]. butyrate diffusion extracellular to periplasm, no gene assigned.
- Butyrate [periplasm] + proton [periplasm] <=> Butyrate [cytosol] + proton [cytosol]. Butyrate Transport via Proton Symport, Reversible, periplasmatic, no gene assigned.
- Benzamide [periplasm] + proton [periplasm] <=> Benzamide [cytosol] + proton [cytosol]. Benzamide transport via proton symport, periplasm, no gene assigned.
- Benzoic Acid Glucuronide [extracellular space] <=> Benzoic Acid Glucuronide [periplasm]. Benzoic Acid Glucuronide diffusion extracellular to periplasm, no gene assigned.
- Benzoic Acid Glucuronide [periplasm] + proton [periplasm] => Benzoic Acid Glucuronide [cytosol] + proton [cytosol]. Glucuronate transport in via proton symport Benzoic Acid Glucuronide, periplasmatic, no gene assigned.
- benzoate [cytosol] => benzoate [periplasm]. beta-glucuronidase reaction product export Benzoate, periplasmatic, no gene assigned.
- benzoate [extracellular space] <=> benzoate [periplasm]. benzoate diffusion extracellular to periplasm, no gene assigned.
- chenodeoxycholate [extracellular space] <=> chenodeoxycholate [periplasm]. chenodeoxycholate diffusion extracellular to periplasm, no gene assigned.
- chenodeoxycholate [periplasm] + proton [periplasm] <=> chenodeoxycholate [cytosol] + proton [cytosol]. Bile acid transport, chenodeoxycholate, periplasmatic, no gene assigned.
- calcium(2+) [extracellular space] <=> calcium(2+) [periplasm]. calcium(2+) diffusion extracellular to periplasm (EC 3.6.3.8), no gene assigned.
- calcium(2+) [periplasm] + proton [cytosol] => calcium(2+) [cytosol] + proton [periplasm]. Calcium transport via proton antiport, irreversible, periplasmatic, no gene assigned.
- S-carboxy ibuprofen glucuronide [extracellular space] <=> S-carboxy ibuprofen glucuronide [periplasm]. S-carboxy ibuprofen glucuronide diffusion extracellular to periplasm, no gene assigned.
- S-carboxy ibuprofen glucuronide [periplasm] + proton [periplasm] => S-carboxy ibuprofen glucuronide [cytosol] + proton [cytosol]. Glucuronate transport in via proton symport (in),S-carboxy ibuprofen glucuronide, periplasmatic, no gene assigned.
- S-carboxy ibuprofen [cytosol] => S-carboxy ibuprofen [periplasm]. beta-glucuronidase reaction product export,S-carboxy ibuprofen, periplasmatic, no gene assigned.
- S-carboxy ibuprofen [extracellular space] <=> S-carboxy ibuprofen [periplasm]. S-carboxy ibuprofen diffusion extracellular to periplasm, no gene assigned.
- Cob(I)alamin [extracellular space] <=> Cob(I)alamin [periplasm]. Cob(I)alamin diffusion extracellular to periplasm, no gene assigned.
- ATP [cytosol] + Cob(I)alamin [periplasm] + Water [cytosol] => ADP [cytosol] + Cob(I)alamin [cytosol] + proton [cytosol] + hydrogenphosphate [cytosol]. Cob(1)alamin transport via ABC system, periplasmatic (EC 3.6.3.33), no gene assigned.
- Cob(I)alamin [cytosol] => Cob(I)alamin [periplasm]. Cobalamin secretion, periplasmatic, no gene assigned.
- Cob(II)alamin [extracellular space] <=> Cob(II)alamin [periplasm]. Cob(II)alamin diffusion extracellular to periplasm, no gene assigned.
- ATP [cytosol] + Cob(II)alamin [periplasm] + Water [cytosol] => ADP [cytosol] + Cob(II)alamin [cytosol] + proton [cytosol] + hydrogenphosphate [cytosol]. Cob(II)alamin transport via ABC system, periplasmatic, no gene assigned.
- Carbamazepine Glucuronide [extracellular space] <=> Carbamazepine Glucuronide [periplasm]. Carbamazepine Glucuronide diffusion extracellular to periplasm, no gene assigned.
- Carbamazepine Glucuronide [periplasm] + proton [periplasm] => Carbamazepine Glucuronide [cytosol] + proton [cytosol]. Glucuronate transport in via proton symport Carbamazepine Glucuronide, periplasmatic, no gene assigned.
- Carbamazepine [cytosol] => Carbamazepine [periplasm]. beta-glucuronidase reaction product export Carbamazepine, periplasmatic, no gene assigned.
- Carbamazepine [extracellular space] <=> Carbamazepine [periplasm]. Carbamazepine diffusion extracellular to periplasm, no gene assigned.
- ATP [cytosol] + Cadmium [cytosol] + Water [cytosol] => ADP [cytosol] + Cadmium [periplasm] + proton [cytosol] + hydrogenphosphate [cytosol]. cadmium transport out via ABC system, periplasmatic, no gene assigned.
- Cadmium [extracellular space] <=> Cadmium [periplasm]. Cadmium diffusion extracellular to periplasm, no gene assigned.
- CD6168 Glucuronide [extracellular space] <=> CD6168 Glucuronide [periplasm]. CD6168 Glucuronide diffusion extracellular to periplasm, no gene assigned.
- CD6168 Glucuronide [periplasm] + proton [periplasm] => CD6168 Glucuronide [cytosol] + proton [cytosol]. Glucuronate transport in via proton symport CD6168 Glucuronide, periplasmatic, no gene assigned.
- CD6168 [cytosol] => CD6168 [periplasm]. beta-glucuronidase reaction product export CD6168, periplasmatic, no gene assigned.
- CD6168 [extracellular space] <=> CD6168 [periplasm]. CD6168 diffusion extracellular to periplasm, no gene assigned.
- L-cysteinylglycine [extracellular space] <=> L-cysteinylglycine [periplasm]. L-cysteinylglycine diffusion extracellular to periplasm, no gene assigned.
- ATP [cytosol] + L-cysteinylglycine [periplasm] + Water [cytosol] => ADP [cytosol] + L-cysteinylglycine [cytosol] + proton [cytosol] + hydrogenphosphate [cytosol]. L-cysteinylglycine transport via ABC system, periplasmatic, no gene assigned.
- Chloramphenicol 3-Glucuronide [extracellular space] <=> Chloramphenicol 3-Glucuronide [periplasm]. Chloramphenicol 3-Glucuronide diffusion extracellular to periplasm, no gene assigned.
- Chloramphenicol 3-Glucuronide [periplasm] + proton [periplasm] => Chloramphenicol 3-Glucuronide [cytosol] + proton [cytosol]. Glucuronate transport in via proton symport Chloramphenicol 3-Glucuronide, periplasmatic, no gene assigned.
- Chloramphenicol [cytosol] => Chloramphenicol [periplasm]. beta-glucuronidase reaction product export Chloramphenicol, periplasmatic, no gene assigned.
- Chloramphenicol [extracellular space] <=> Chloramphenicol [periplasm]. Chloramphenicol diffusion extracellular to periplasm, no gene assigned.
- Cholate [extracellular space] <=> Cholate [periplasm]. Cholate diffusion extracellular to periplasm, no gene assigned.
- Cholate [periplasm] + proton [periplasm] <=> Cholate [cytosol] + proton [cytosol]. Bile acid transport, cholate, periplasmatic, no gene assigned.
- Choline [extracellular space] <=> Choline [periplasm]. Choline diffusion extracellular to periplasm, no gene assigned.
- Choline [periplasm] + proton [periplasm] <=> Choline [cytosol] + proton [cytosol]. choline transport via proton symport, reversible, periplasmatic, no gene assigned.
- Citrate [extracellular space] <=> Citrate [periplasm]. Citrate diffusion extracellular to periplasm, no gene assigned.
- Citrate [periplasm] + Succinate [cytosol] <=> Citrate [cytosol] + Succinate [periplasm]. Citrate transport via succinate antiport, periplasmatic, no gene assigned.
- 2 proton [periplasm] + Succinate [periplasm] => 2 proton [cytosol] + Succinate [cytosol]. succinate transport via proton symport (2 H), periplasmatic, no gene assigned.
- Succinate [cytosol] <=> Succinate [periplasm]. Succinate transport via diffusion, periplasmatic, no gene assigned.
- 3 proton [periplasm] + Succinate [periplasm] => 3 proton [cytosol] + Succinate [cytosol]. Succintate transport via proton symport (3 H), periplasmatic, no gene assigned.
- Succinate [extracellular space] <=> Succinate [periplasm]. Succinate diffusion extracellular to periplasm, no gene assigned.
- ATP [cytosol] + 2 Citrate [periplasm] + Fe3+ [periplasm] + Water [cytosol] => ADP [cytosol] + 2 Citrate [cytosol] + Fe3+ [cytosol] + proton [cytosol] + hydrogenphosphate [cytosol]. iron (III) dicitrate transport via ABC system, periplasmatic, no gene assigned.
- Carboxycelecoxib Glucuronide [extracellular space] <=> Carboxycelecoxib Glucuronide [periplasm]. Carboxycelecoxib Glucuronide diffusion extracellular to periplasm, no gene assigned.
- Carboxycelecoxib Glucuronide [periplasm] + proton [periplasm] => Carboxycelecoxib Glucuronide [cytosol] + proton [cytosol]. Glucuronate transport in via proton symport Carboxycelecoxib Glucuronide, periplasmatic, no gene assigned.
- Carboxycelecoxib [cytosol] => Carboxycelecoxib [periplasm]. beta-glucuronidase reaction product export Carboxycelecoxib, periplasmatic, no gene assigned.
- Carboxycelecoxib [extracellular space] <=> Carboxycelecoxib [periplasm]. Carboxycelecoxib diffusion extracellular to periplasm, no gene assigned.
- Celecoxib Glucuronide [extracellular space] <=> Celecoxib Glucuronide [periplasm]. Celecoxib Glucuronide diffusion extracellular to periplasm, no gene assigned.
- Celecoxib Glucuronide [periplasm] + proton [periplasm] => Celecoxib Glucuronide [cytosol] + proton [cytosol]. Glucuronate transport in via proton symport Celecoxib Glucuronide, periplasmatic, no gene assigned.
- Celecoxib [cytosol] => Celecoxib [periplasm]. beta-glucuronidase reaction product export Celecoxib, periplasmatic, no gene assigned.
- Celecoxib [extracellular space] <=> Celecoxib [periplasm]. Celecoxib diffusion extracellular to periplasm, no gene assigned.
- Clopidogrel Carboxylic Acid [cytosol] => Clopidogrel Carboxylic Acid [periplasm]. beta-glucuronidase reaction product export Clopidogrel Carboxylic Acid, periplasmatic, no gene assigned.
- Clopidogrel Carboxylic Acid [extracellular space] <=> Clopidogrel Carboxylic Acid [periplasm]. Clopidogrel Carboxylic Acid diffusion extracellular to periplasm, no gene assigned.
- Clopidogrel Acyl-Beta-D-Glucuronide [extracellular space] <=> Clopidogrel Acyl-Beta-D-Glucuronide [periplasm]. Clopidogrel Acyl-Beta-D-Glucuronide diffusion extracellular to periplasm, no gene assigned.
- Clopidogrel Acyl-Beta-D-Glucuronide [periplasm] + proton [periplasm] => Clopidogrel Acyl-Beta-D-Glucuronide [cytosol] + proton [cytosol]. Glucuronate transport in via proton symport Clopidogrel Acyl-Beta-D-Glucuronide, periplasmatic, no gene assigned.
- Chloride [extracellular space] <=> Chloride [periplasm]. Chloride diffusion extracellular to periplasm, no gene assigned.
- Chloride [periplasm] <=> Chloride [cytosol]. Major Facilitator(MFS) TCDB:2.A.1.14.6, periplasmatic, no gene assigned.
- Carbon dioxide [extracellular space] <=> Carbon dioxide [periplasm]. carbon dioxide diffusion extracellular to periplasm, no gene assigned.
- Carbon dioxide [periplasm] <=> Carbon dioxide [cytosol]. CO2 Transporter via Diffusion, periplasmatic, no gene assigned.
- Co2+ [extracellular space] <=> Co2+ [periplasm]. Co2+ diffusion extracellular to periplasm, no gene assigned.
- Co2+ [cytosol] <=> Co2+ [periplasm]. cobalt transport in/out via permease (no H+), periplasmatic, no gene assigned.
- L-Carnitine [extracellular space] <=> L-Carnitine [periplasm]. L-Carnitine diffusion extracellular to periplasm, no gene assigned.
- L-Carnitine [periplasm] + gamma-butyrobetaine [cytosol] <=> L-Carnitine [cytosol] + gamma-butyrobetaine [periplasm]. Carnitine/butyrobetaine antiporter, periplasmatic, no gene assigned.
- gamma-butyrobetaine [extracellular space] <=> gamma-butyrobetaine [periplasm]. gamma-butyrobetaine diffusion extracellular to periplasm, no gene assigned.
- cerivastatin-M1 [cytosol] => cerivastatin-M1 [periplasm]. beta-glucuronidase reaction product export cerivastatin-M1, periplasmatic, no gene assigned.
- cerivastatin-M1 [extracellular space] <=> cerivastatin-M1 [periplasm]. cerivastatin-M1 diffusion extracellular to periplasm, no gene assigned.
- cerivastatin-M23 [cytosol] => cerivastatin-M23 [periplasm]. beta-glucuronidase reaction product export cerivastatin-M23, periplasmatic, no gene assigned.
- cerivastatin-M23 [extracellular space] <=> cerivastatin-M23 [periplasm]. cerivastatin-M23 diffusion extracellular to periplasm, no gene assigned.
- cytosine [extracellular space] <=> cytosine [periplasm]. cytosine diffusion extracellular to periplasm, no gene assigned.
- cytosine [periplasm] + proton [periplasm] => cytosine [cytosol] + proton [cytosol]. cytosine transport in via proton symport, periplasmatic, no gene assigned.
- crotonobetaine [extracellular space] <=> crotonobetaine [periplasm]. crotonobetaine diffusion extracellular to periplasm, no gene assigned.
- crotonobetaine [cytosol] => crotonobetaine [periplasm]. Crotonobetaine transport, periplasmatic, no gene assigned.
- Cu2+ [extracellular space] <=> Cu2+ [periplasm]. Cu2+ diffusion extracellular to periplasm, no gene assigned.
- ATP [cytosol] + Cu2+ [periplasm] + Water [cytosol] => ADP [cytosol] + Cu2+ [cytosol] + proton [cytosol] + hydrogenphosphate [cytosol]. Copper transport via ABC system, periplasmatic, no gene assigned.
- ATP [cytosol] + Cu2+ [cytosol] + Water [cytosol] => ADP [cytosol] + Cu2+ [periplasm] + proton [cytosol] + hydrogenphosphate [cytosol]. Copper export via ATPase, periplasmatic, no gene assigned.
- cerivastatin-M1-glucuronide [extracellular space] <=> cerivastatin-M1-glucuronide [periplasm]. cerivastatin-M1-glucuronide diffusion extracellular to periplasm, no gene assigned.
- cerivastatin-M1-glucuronide [periplasm] + proton [periplasm] => cerivastatin-M1-glucuronide [cytosol] + proton [cytosol]. Glucuronate transport in via proton symport cerivastatin-M1-glucuronide, periplasmatic, no gene assigned.